Pathway: Glycerolipid metabolism - Campylobacter fetus subsp. testudinum 03-427
KEGG pathway camp00561
Organism: Campylobacter fetus subsp. testudinum 03-427 (Prokaryotes > Bacteria > Campylobacterota > Campylobacter)
Genes are placed on KEGG's reference pathway by orthology. The organism may not use every step.
Class: Metabolism > Lipid metabolism

Reactions
1-Acyl-sn-glycerol 3-phosphate => Phosphatidate. Phosphatidate + CoA <=> 1-Acyl-sn-glycerol 3-phosphate + Acyl-CoA (R02241, EC 2.3.1.51). Catalysed by 1-acyl-sn-glycerol-3-phosphate acyltransferase: plsC (CFT03427_0942).
Acyl phosphate + sn-Glycerol 3-phosphate => 1-Acyl-sn-glycerol 3-phosphate. Acyl phosphate + sn-Glycerol 3-phosphate <=> 1-Acyl-sn-glycerol 3-phosphate + Orthophosphate (R12241, EC 2.3.1.275). Catalysed by acyl phosphate:glycerol-3-phosphate acyltransferase: plsY (CFT03427_0247).
1,2-Diacyl-sn-glycerol => Phosphatidate. ATP + 1,2-Diacyl-sn-glycerol <=> ADP + Phosphatidate (R02240, EC 2.7.1.107). Catalysed by diacylglycerol kinase (ATP): dgkA (CFT03427_1670).
Acyl-[acyl-carrier protein] => Acyl phosphate. Acyl-[acyl-carrier protein] + Orthophosphate <=> Acyl phosphate + Acyl-carrier protein (R12240, EC 2.3.1.274). Catalysed by phosphate acyltransferase: plsX (CFT03427_0243).
